Phosphatidylcholine Biosynthesis PC(24:1(15Z)/18:1(11Z)) (SMP0150513, PW152182)

Organism: Bos taurus
Category: Metabolite Pathway / Metabolic
Propagated by homology from SMP0015033

Description:
Phosphatidylcholines (PC) are a class of phospholipids that incorporate a phosphocholine headgroup into a diacylglycerol backbone. They are the most abundant phospholipid in eukaryotic cell membranes and has both structural and signalling roles. In eukaryotes, there exist two phosphatidylcholine biosynthesis pathways: the Kennedy pathway and the methylation pathway. The Kennedy pathway begins with the direct phosphorylation of free choline into phosphocholine followed by conversion into CDP-choline and subsequently phosphatidylcholine. It is the major synthesis route in animals. The methylation pathway involves the 3 successive methylations of phosphatidylethanolamine to form phosphatidylcholine. The first reaction of the Kennedy pathway involves the cytosol-localized enzyme choline/ethanolamine kinase catalyzing the conversion of choline into phosphocholine. Second, choline-phosphate cytidylyltransferase, localized to the endoplasmic reticulum membrane, catalyzes the conversion of phosphocholine to CDP-choline. Last, choline/ethanolaminephosphotransferase catalyzes phosphatidylcholine biosynthesis from CDP-choline. It requires either magnesium or manganese ions as cofactors. A parallel Kennedy pathway forms phosphatidylethanolamine from ethanolamine - the only difference being a different enzyme, ethanolamine-phosphate cytidylyltransferase, catalyzing the second step. Phosphatidylethanolamine is also synthesized from phosphatidylserine in the mitochondrial membrane by phosphatidylserine decarboxylase. Phosphatidylethanolamine funnels into the methylation pathway in which phosphatidylethanolamine N-methyltransferase (PEMT) then catalyzes three sequential N-methylation steps to convert phosphatidylethanolamine to phosphatidylcholine. PEMT uses S-adenosyl-L-methionine as a methyl donor.

Reactions among these elements:
1. Ethanolamine + Adenosine triphosphate => O-Phosphoethanolamine + Adenosine diphosphate + Hydrogen Ion; catalyst: Choline/ethanolamine kinase
2. Cytidine triphosphate + O-Phosphoethanolamine => Pyrophosphate + CDP-ethanolamine; catalyst: Ethanolamine-phosphate cytidylyltransferase (PCYT2)
3. CDP-ethanolamine + DG(24:1(15Z)/18:1(11Z)/0:0) => Cytidine monophosphate + PE(24:1(15Z)/18:1(11Z)); catalyst: Choline/ethanolaminephosphotransferase
4. S-Adenosylmethionine + PE(24:1(15Z)/18:1(11Z)) => S-Adenosylhomocysteine + PE-NMe(24:1(15Z)/18:1(11Z)); catalyst: Phosphatidylethanolamine N-methyltransferase
5. PE-NMe(24:1(15Z)/18:1(11Z)) + S-Adenosylmethionine => PE-NMe2(24:1(15Z)/18:1(11Z)) + S-Adenosylhomocysteine; catalyst: Phosphatidylethanolamine N-methyltransferase
6. S-Adenosylmethionine + PE-NMe2(24:1(15Z)/18:1(11Z)) => S-Adenosylhomocysteine + PC(24:1(15Z)/18:1(11Z)); catalyst: Phosphatidylethanolamine N-methyltransferase
7. Choline + Adenosine triphosphate => Phosphorylcholine + Adenosine diphosphate; catalyst: Choline/ethanolamine kinase
8. Phosphorylcholine + Cytidine triphosphate + Hydrogen Ion => CDP-Choline + Pyrophosphate; catalyst: Choline-phosphate cytidylyltransferase (PCYT2)
9. CDP-Choline + DG(24:1(15Z)/18:1(11Z)/0:0) => Cytidine monophosphate + Hydrogen Ion + PC(24:1(15Z)/18:1(11Z)); catalyst: Choline/ethanolaminephosphotransferase
10. Phosphorylcholine => CDP-Choline; catalyst: Choline-phosphate cytidylyltransferase A (PCYT2)
11. PS(24:1(15Z)/18:1(11Z)) => PE(24:1(15Z)/18:1(11Z)) + Carbon dioxide; catalyst: Phosphatidylserine decarboxylase

Proteins:
Ethanolamine-phosphate cytidylyltransferase (PCYT2, Q5EA75); Phosphatidylethanolamine N-methyltransferase (PEMT, Q7YRH6); Choline-phosphate cytidylyltransferase; Choline/ethanolamine kinase; Choline/EthanolaminePhosphoTransferase

Genes in the diagram:
CHKA, CHPT1

Metabolites:
Adenosine diphosphate; Adenosine triphosphate; Carbon dioxide; CDP-Choline; CDP-ethanolamine; Choline; Cytidine monophosphate; Cytidine triphosphate; DG(24:1(15Z)/18:1(11Z)/0:0); Ethanolamine; Hydrogen Ion; O-Phosphoethanolamine; PC(24:1(15Z)/18:1(11Z)); PE(24:1(15Z)/18:1(11Z)); PE-NMe(24:1(15Z)/18:1(11Z)); PE-NMe2(24:1(15Z)/18:1(11Z)); Phosphorylcholine; PS(24:1(15Z)/18:1(11Z)); Pyrophosphate; S-Adenosylhomocysteine; S-Adenosylmethionine

References:
PMID 16305752, PMID 19393038, PMID 6859873